blankName (saracardoso/Metabolic_Models): Transport reactions (part 13 of 21)
Organism: Homo sapiens
4034 reactions and 586 genes.

- UDP-N-acetylglucosamine [cytosol] + UMP [endoplasmic reticulum] → UDP-N-acetylglucosamine [endoplasmic reticulum] + UMP [cytosol]. MAR04881, encoded by SLC35D2 or SLC35D2-HSD17B3. PMID 12759756, 17466261, 9759482. Closed in the default model.
- UDP-galactose [cytosol] + UMP [endoplasmic reticulum] → UDP-galactose [endoplasmic reticulum] + UMP [cytosol]. MAR06385, encoded by SLC35A2. PMID 12759756.
- H2O [cytosol] ⇌ H2O [Golgi apparatus]. MAR04892, no gene assigned.
- disialyl-T antigen [Golgi apparatus] → disialyl-T antigen [cytosol]. MAR04955, no gene assigned. Closed in the default model.
- disialyl-T antigen [cytosol] → disialyl-T antigen [extracellular]. MAR07173, no gene assigned. Closed in the default model.
- Xyl-L-Ser-[protein] [endoplasmic reticulum] → Xyl-L-Ser-[protein] [Golgi apparatus]. MAR07201, no gene assigned.
- [protein]-L-serine [cytosol] → [protein]-L-serine [Golgi apparatus]. MAR07431, no gene assigned. Closed in the default model.
- sialyl-Tn antigen [Golgi apparatus] → sialyl-Tn antigen [cytosol]. MAR07437, no gene assigned. Closed in the default model.
- sialyl-Tn antigen [cytosol] → sialyl-Tn antigen [extracellular]. MAR07184, no gene assigned. Closed in the default model.
- CMP [Golgi apparatus] + CMP-N-acetylneuraminate [cytosol] ⇌ CMP [cytosol] + CMP-N-acetylneuraminate [Golgi apparatus]. MAR07693, encoded by SLC35A1.
- PAPS [cytosol] ⇌ PAPS [Golgi apparatus]. MAR07740, encoded by SLC35B2.
- GDP [cytosol] + H+ [cytosol] ⇌ GDP [Golgi apparatus] + H+ [Golgi apparatus]. MAR07743, encoded by KPNA6 or XPO7 or XPO6.
- H+ [cytosol] ⇌ H+ [Golgi apparatus]. MAR07793, no gene assigned.
- cGMP [cytosol] → cGMP [Golgi apparatus]. MAR08084, no gene assigned. Closed in the default model.
- cAMP [cytosol] → cAMP [Golgi apparatus]. MAR08086, no gene assigned. Closed in the default model.
- glucosylceramide pool [cytosol] → glucosylceramide pool [Golgi apparatus]. MAR08146, encoded by CERT1. Closed in the default model.
- gal-glcnac-gal-globoside [cytosol] → gal-glcnac-gal-globoside [Golgi apparatus]. MAR08153, no gene assigned. Closed in the default model.
- sialyl(1,3)-sialyl(2,6)-galactosylgloboside [cytosol] → sialyl(1,3)-sialyl(2,6)-galactosylgloboside [Golgi apparatus]. MAR08157, no gene assigned. Closed in the default model.
- sialyl(2,3)-sialyl(2,6)-galactosylgloboside [cytosol] → sialyl(2,3)-sialyl(2,6)-galactosylgloboside [Golgi apparatus]. MAR08160, no gene assigned. Closed in the default model.
- disialylgalactosylgloboside [cytosol] → disialylgalactosylgloboside [Golgi apparatus]. MAR08163, no gene assigned. Closed in the default model.
- beta-GalNAc-globoside [cytosol] → beta-GalNAc-globoside [Golgi apparatus]. MAR08195, no gene assigned. Closed in the default model.
- alpha-GalNAc-globoside [cytosol] → alpha-GalNAc-globoside [Golgi apparatus]. MAR08199, no gene assigned. Closed in the default model.
- D-galactosyl-N-acylsphingosine [cytosol] → D-galactosyl-N-acylsphingosine [Golgi apparatus]. MAR08205, no gene assigned. Closed in the default model.
- sulfatide galactocerebroside [cytosol] → sulfatide galactocerebroside [Golgi apparatus]. MAR08207, no gene assigned. Closed in the default model.
- digalactosylceramidesulfate [cytosol] → digalactosylceramidesulfate [Golgi apparatus]. MAR08213, no gene assigned. Closed in the default model.
- digalactosylceramide [cytosol] → digalactosylceramide [Golgi apparatus]. MAR08215, no gene assigned. Closed in the default model.
- fucosyl-galactosylgloboside [cytosol] → fucosyl-galactosylgloboside [Golgi apparatus]. MAR08222, no gene assigned. Closed in the default model.
- 9-O-acetylated-GD3 [cytosol] → 9-O-acetylated-GD3 [Golgi apparatus]. MAR08230, no gene assigned. Closed in the default model.
- 9-O-acetylated-GT3 [cytosol] → 9-O-acetylated-GT3 [Golgi apparatus]. MAR08232, no gene assigned. Closed in the default model.
- SM pool [cytosol] → SM pool [Golgi apparatus]. MAR08241, no gene assigned. Closed in the default model.
- SM pool [Golgi apparatus] → SM pool [extracellular]. Vesicle Transport of Sphingomyelin from Golgi to Extracellular, no gene assigned. Closed in the default model.
- ATP [lysosome] + H2O [lysosome] + SM pool [extracellular] → ADP [lysosome] + H+ [lysosome] + Pi [lysosome] + SM pool [lysosome]. Endocytosis of Sphingomyelin, no gene assigned. Closed in the default model.
- galgalgalthcrm heparan sulfate [cytosol] → galgalgalthcrm heparan sulfate [Golgi apparatus]. MAR08252, no gene assigned. Closed in the default model.
- fucacgalfucgalacglcgalgluside heparan sulfate [cytosol] → fucacgalfucgalacglcgalgluside heparan sulfate [Golgi apparatus]. MAR08265, no gene assigned. Closed in the default model.
- fucgalfucgalacglcgalgluside heparan sulfate [cytosol] → fucgalfucgalacglcgalgluside heparan sulfate [Golgi apparatus]. MAR08269, no gene assigned. Closed in the default model.
- glycolipid [cytosol] → glycolipid [Golgi apparatus]. MAR08272, no gene assigned. Closed in the default model.
- galfuc12gal14acglcgalgluside heparan sulfate [cytosol] → galfuc12gal14acglcgalgluside heparan sulfate [Golgi apparatus]. MAR08282, no gene assigned. Closed in the default model.
- type III A glycolipid [cytosol] → type III A glycolipid [Golgi apparatus]. MAR08289, no gene assigned. Closed in the default model.
- type IIIAb [cytosol] → type IIIAb [Golgi apparatus]. MAR08296, no gene assigned. Closed in the default model.
- galfucgalacglcgal14acglcgalgluside heparan sulfate [cytosol] → galfucgalacglcgal14acglcgalgluside heparan sulfate [Golgi apparatus]. MAR08299, no gene assigned. Closed in the default model.
- galfucgalacglcgal14acglcgalgluside heparan sulfate [Golgi apparatus] → G00083 [cytosol]. Blood Group Intracellular Transport (EC 3.2.1.23), no gene assigned. Closed in the default model.
- G00083 [cytosol] → G00083 [extracellular]. MAR09646, no gene assigned. Closed in the default model.
- galgalfucfucgalacglcgalacglcgal14acglcgalgluside heparan sulfate [cytosol] → galgalfucfucgalacglcgalacglcgal14acglcgalgluside heparan sulfate [Golgi apparatus]. MAR08303, no gene assigned. Closed in the default model.
- fucfucfucgalacglc13galacglcgal14acglcgalgluside heparan sulfate [cytosol] → fucfucfucgalacglc13galacglcgal14acglcgalgluside heparan sulfate [Golgi apparatus]. MAR08310, no gene assigned. Closed in the default model.
- fucfuc132galacglcgal14acglcgalgluside heparan sulfate [cytosol] → fucfuc132galacglcgal14acglcgalgluside heparan sulfate [Golgi apparatus]. MAR08312, no gene assigned. Closed in the default model.
- fucfucfucgalacglcgal14acglcgalgluside heparan sulfate [cytosol] → fucfucfucgalacglcgal14acglcgalgluside heparan sulfate [Golgi apparatus]. MAR08314, no gene assigned. Closed in the default model.
- IV3Neu5Ac,III4Fuc-Lc4Cer [cytosol] → IV3Neu5Ac,III4Fuc-Lc4Cer [Golgi apparatus]. MAR08320, no gene assigned. Closed in the default model.
- lacto-N-fucopentaosyl-III-ceramide [cytosol] → lacto-N-fucopentaosyl-III-ceramide [Golgi apparatus]. MAR08323, no gene assigned. Closed in the default model.
- 3,8-LD1 [cytosol] → 3,8-LD1 [Golgi apparatus]. MAR08328, no gene assigned. Closed in the default model.
- III3Fuc-nLc6Cer [cytosol] → III3Fuc-nLc6Cer [Golgi apparatus]. MAR08335, no gene assigned. Closed in the default model.
- VI3NeuAc-nLc6Cer [cytosol] → VI3NeuAc-nLc6Cer [Golgi apparatus]. MAR08338, no gene assigned. Closed in the default model.
- PAP [Golgi apparatus] → PAP [cytosol]. MAR08793, no gene assigned.
- Pi [Golgi apparatus] → Pi [cytosol]. MAR08834, no gene assigned.
- IV3NeuAc,III3Fuc-nLc4Cer [cytosol] → IV3NeuAc,III3Fuc-nLc4Cer [Golgi apparatus]. MAR08874, no gene assigned. Closed in the default model.
- GD1beta [cytosol] ⇌ GD1beta [Golgi apparatus]. MAR08880, no gene assigned.
- GD1c [cytosol] → GD1c [Golgi apparatus]. MAR08882, no gene assigned. Closed in the default model.
- GP1calpha [cytosol] → GP1calpha [Golgi apparatus]. MAR08895, no gene assigned. Closed in the default model.
- GP1c [cytosol] → GP1c [Golgi apparatus]. MAR08897, no gene assigned. Closed in the default model.
- GQ1balpha [cytosol] → GQ1balpha [Golgi apparatus]. MAR08900, no gene assigned. Closed in the default model.
- GQ1b [cytosol] → GQ1b [Golgi apparatus]. MAR08902, no gene assigned. Closed in the default model.
- GT1a [cytosol] → GT1a [Golgi apparatus]. MAR08904, no gene assigned. Closed in the default model.
- mannose [Golgi apparatus] → mannose [cytosol]. MAR08920, no gene assigned.
- AMP [Golgi apparatus] → AMP [cytosol]. MAR09665, no gene assigned. Closed in the default model.
- phosphatidate-LD-PC pool [Golgi apparatus] → phosphatidate-LD-PC pool [cytosol]. MAR09666, no gene assigned. Closed in the default model.
- phosphatidate-LD-PC pool [cytosol] → phosphatidate-LD-PC pool [mitochondria]. phosphatidate-LD-PC pool transport(Cytosol to Mitochondria), no gene assigned. Closed in the default model.
- n5m2masn [Golgi apparatus] → n5m2masn [cytosol]. MAR09667, no gene assigned. Closed in the default model.
- n5m2masn [cytosol] → n5m2masn [extracellular]. MAR09648, no gene assigned. Closed in the default model.
- glcnac-alpha-1,4-core 2 [Golgi apparatus] → glcnac-alpha-1,4-core 2 [cytosol]. MAR09668, no gene assigned. Closed in the default model.
- glcnac-alpha-1,4-core 2 [cytosol] → glcnac-alpha-1,4-core 2 [extracellular]. MAR09655, no gene assigned. Closed in the default model.
- core 5 [Golgi apparatus] → core 5 [cytosol]. MAR09669, no gene assigned. Closed in the default model.
- core 5 [cytosol] → core 5 [extracellular]. MAR09660, no gene assigned. Closed in the default model.
- core 7 [Golgi apparatus] → core 7 [cytosol]. MAR09670, no gene assigned. Closed in the default model.
- core 7 [cytosol] → core 7 [extracellular]. MAR09661, no gene assigned. Closed in the default model.
- core 8 [Golgi apparatus] → core 8 [cytosol]. MAR09671, no gene assigned. Closed in the default model.
- core 8 [cytosol] → core 8 [extracellular]. MAR09662, no gene assigned. Closed in the default model.
- G00032 [Golgi apparatus] → G00032 [extracellular]. MAR07182, no gene assigned. Closed in the default model.
- G00022 [Golgi apparatus] → G00022 [extracellular]. MAR07330, no gene assigned. Closed in the default model.
- (alpha-D-mannosyl)8-beta-D-mannosyl-diacetylchitobiosyl-L-asparagine (protein) [endoplasmic reticulum] → (alpha-D-mannosyl)8-beta-D-mannosyl-diacetylchitobiosyl-L-asparagine (protein) [Golgi apparatus]. MAR07307, no gene assigned. Closed in the default model.
- 5beta-cholestan-3alpha,7alpha,12alpha-triol [cytosol] → 5beta-cholestan-3alpha,7alpha,12alpha-triol [endoplasmic reticulum]. MAR01809, no gene assigned. Closed in the default model.
- ceramide pool [cytosol] ⇌ ceramide pool [endoplasmic reticulum]. MAR00730, encoded by VAPA or CERT1 or VAPB or CSNK1G2 or PPM1L or PRKD1. PMID 10856719.
- glucosylceramide pool [cytosol] → glucosylceramide pool [endoplasmic reticulum]. MAR00768, encoded by CERT1. PMID 10856719. Closed in the default model.
- 5(S)-HETE [cytosol] → 5(S)-HETE [endoplasmic reticulum]. MAR00966, no gene assigned. Closed in the default model.
- 5-oxo-6-trans-LTB4 [cytosol] ⇌ 5-oxo-6-trans-LTB4 [endoplasmic reticulum]. MAR01143, no gene assigned.
- 5-oxo-(6E)-12-epi-LTB4 [cytosol] ⇌ 5-oxo-(6E)-12-epi-LTB4 [endoplasmic reticulum]. MAR01189, no gene assigned.
- 10,11-dihydro-20-trihydroxy-LTB4 [endoplasmic reticulum] → 10,11-dihydro-20-trihydroxy-LTB4 [cytosol]. MAR01240, no gene assigned. Closed in the default model.
- 20-CoA-20-oxo-LTB4 [cytosol] → 20-CoA-20-oxo-LTB4 [endoplasmic reticulum]. MAR01252, no gene assigned. Closed in the default model.
- 10,11-dihydro-LTB4-CoA [cytosol] → 10,11-dihydro-LTB4-CoA [endoplasmic reticulum]. MAR01269, no gene assigned. Closed in the default model.
- 2 H+ [cytosol] + prostaglandin G1 [cytosol] → H2O [endoplasmic reticulum] + prostaglandin H1 [cytosol]. MAR01392 (EC 1.14.99.1), encoded by PTGS2 or PTGS1. Closed in the default model.
- pregnenolone [cytosol] → pregnenolone [endoplasmic reticulum]. MAR01937, no gene assigned. Closed in the default model.
- cortisol [cytosol] ⇌ cortisol [endoplasmic reticulum]. MAR01998, no gene assigned.
- estrone [cytosol] ⇌ estrone [endoplasmic reticulum]. MAR02039, no gene assigned.
- estrone-2,3-quinone [cytosol] → estrone-2,3-quinone [endoplasmic reticulum]. MAR02066, no gene assigned. Closed in the default model.
- estrone-3,4-quinone [cytosol] → estrone-3,4-quinone [endoplasmic reticulum]. MAR02081, no gene assigned. Closed in the default model.
- 17beta-estradiol-3,4-quinone [cytosol] → 17beta-estradiol-3,4-quinone [endoplasmic reticulum]. MAR02092, no gene assigned. Closed in the default model.
- 17beta-estradiol-2,3-quinone [cytosol] → 17beta-estradiol-2,3-quinone [endoplasmic reticulum]. MAR02103, no gene assigned. Closed in the default model.
- leukotriene B5 [cytosol] ⇌ leukotriene B5 [endoplasmic reticulum]. MAR02554, no gene assigned.
- 6-phospho-D-gluconate [cytosol] ⇌ 6-phospho-D-gluconate [endoplasmic reticulum]. MAR03953, no gene assigned.
- AMP [cytosol] + ATP [endoplasmic reticulum] → AMP [endoplasmic reticulum] + ATP [cytosol]. MAR04846, no gene assigned. PMID 14598172, 18406340, 9759482. Closed in the default model.
- glucose-6-phosphate [cytosol] → glucose-6-phosphate [endoplasmic reticulum]. MAR04856, encoded by GPI or SLC37A4. PMID 11879177, 12062448. Closed in the default model.
- ribose-5-phosphate [cytosol] ⇌ ribose-5-phosphate [endoplasmic reticulum]. MAR04876, no gene assigned.
- ribulose-5-phosphate [cytosol] ⇌ ribulose-5-phosphate [endoplasmic reticulum]. MAR04877, no gene assigned. PMID 16756494.
- UDP-glucose [cytosol] → UDP-glucose [endoplasmic reticulum]. MAR04878, no gene assigned. PMID 7050120. Closed in the default model.
- H2O [cytosol] → H2O [endoplasmic reticulum]. MAR04883, no gene assigned. PMID 3888072, 4684694. Closed in the default model.
- O2 [cytosol] ⇌ O2 [endoplasmic reticulum]. MAR04894, no gene assigned.
- ADP [endoplasmic reticulum] + ATP [cytosol] → ADP [cytosol] + ATP [endoplasmic reticulum]. MAR04906, encoded by NME1-NME2 or NME3 or NME4 or NME5 or NME7 or AK9 or NME6 or NME1 or NME2. PMID 1459, 18406340, 8132483, 14598172.
- CoA [cytosol] → CoA [endoplasmic reticulum]. MAR04913, no gene assigned. PMID 14598172. Closed in the default model.
- CO2 [cytosol] ⇌ CO2 [endoplasmic reticulum]. MAR04917, no gene assigned. PMID 3888072, 911815.
- CMP [cytosol] → CMP [endoplasmic reticulum]. MAR04941, no gene assigned. PMID 7325681. Closed in the default model.
- N-acetyl-D-mannosamine [endoplasmic reticulum] → N-acetyl-D-mannosamine [extracellular]. MAR05012, no gene assigned. Closed in the default model.
- apoA1 [cytosol] → apoA1 [endoplasmic reticulum]. MAR05205, no gene assigned. PMID 12006608.
- VLDL [endoplasmic reticulum] → VLDL [extracellular]. MAR05245, no gene assigned. Closed in the default model.
- VLDL → 10385 TAG-VLDL pool + VLDL remnant in the extracellular. MAR00006 (EC 3.1.1.34, 3.1.1.23), encoded by MGLL or ABHD12 or SDC1 or HSPG2 or ABHD6 or LPL or GPIHBP1. Closed in the default model.
- H2O + TAG-VLDL pool → 1,2-diacylglycerol-VLDL pool + fatty acid-VLDL pool in the extracellular. MAR00007 (EC 3.1.1.34), encoded by LPL. Closed in the default model.
- 1,2-diacylglycerol-VLDL pool + H2O → 1-acylglycerol-VLDL pool + fatty acid-VLDL pool in the extracellular. MAR00008 (EC 3.1.1.34), encoded by LPL. Closed in the default model.
- 1-acylglycerol-VLDL pool [extracellular] → 1-acylglycerol-VLDL pool [cytosol]. MAR00009, no gene assigned. Closed in the default model.
- TAG-VLDL pool [extracellular] → TAG-VLDL pool [cytosol]. Triacylglycerol Transport (EC 3.1.6.2), no gene assigned. Closed in the default model.
- TAG-VLDL pool [cytosol] → TAG-VLDL pool [extracellular]. Export of Triglyceride, no gene assigned. Closed in the default model.
- TAG-VLDL pool [cytosol] → TAG-VLDL pool [endoplasmic reticulum]. TAG-VLDL pool transport (Cytosol to Endoplasmic reticulum), no gene assigned. Closed in the default model.
- VLDL remnant [extracellular] → VLDL remnant [lysosome]. MAR05241, encoded by LDLR.
- H+ [cytosol] + Pi [cytosol] → H+ [endoplasmic reticulum] + Pi [endoplasmic reticulum]. MAR05342, encoded by SLC17A7 or SLC17A3. PMID 8691743. Closed in the default model.
- PPi [cytosol] ⇌ PPi [endoplasmic reticulum]. MAR05347, no gene assigned. PMID 3031070, 6253473.
- CDP-choline [cytosol] → CDP-choline [endoplasmic reticulum]. MAR05354, no gene assigned. Closed in the default model.
- glucose-6-phosphate [cytosol] + Pi [endoplasmic reticulum] → glucose-6-phosphate [endoplasmic reticulum] + Pi [cytosol]. MAR06386, encoded by SLC37A4. PMID 12811562.
- Na+ [cytosol] + Pi [cytosol] → Na+ [endoplasmic reticulum] + Pi [endoplasmic reticulum]. MAR06387, no gene assigned. PMID 17466261. Closed in the default model.
- Pi [endoplasmic reticulum] + PPi [cytosol] → Pi [cytosol] + PPi [endoplasmic reticulum]. MAR06388, no gene assigned. PMID 8691743. Closed in the default model.
- alpha-tocotrienol [cytosol] → alpha-tocotrienol [endoplasmic reticulum]. MAR06425, no gene assigned. Closed in the default model.
- 13-carboxy-alpha-tocotrienol [endoplasmic reticulum] → 13-carboxy-alpha-tocotrienol [cytosol]. MAR06430, no gene assigned. Closed in the default model.
- 13-carboxy-alpha-tocotrienol [cytosol] → 13-carboxy-alpha-tocotrienol [mitochondria]. MAR06431, no gene assigned.
- 13-carboxy-gamma-tocotrienol [endoplasmic reticulum] → 13-carboxy-gamma-tocotrienol [cytosol]. MAR06445, no gene assigned. Closed in the default model.
- 13-carboxy-gamma-tocotrienol [cytosol] → 13-carboxy-gamma-tocotrienol [mitochondria]. MAR06446, no gene assigned.
- gamma-tocopherol [cytosol] → gamma-tocopherol [endoplasmic reticulum]. MAR06463, no gene assigned. Closed in the default model.
- 13-carboxy-gamma-tocopherol [cytosol] → 13-carboxy-gamma-tocopherol [endoplasmic reticulum]. MAR06468, no gene assigned. Closed in the default model.
- alpha-tocopherol [cytosol] → alpha-tocopherol [endoplasmic reticulum]. MAR06475, no gene assigned. Closed in the default model.
- 13-carboxy-alpha-tocopherol [endoplasmic reticulum] → 13-carboxy-alpha-tocopherol [cytosol]. MAR06480, no gene assigned. Closed in the default model.
- 13-carboxy-alpha-tocopherol [cytosol] → 13-carboxy-alpha-tocopherol [mitochondria]. MAR06481, no gene assigned.
- dolichyl-phosphate [endoplasmic reticulum] → dolichyl-phosphate [cytosol]. MAR07257, no gene assigned.
- dolichol [cytosol] → dolichol [endoplasmic reticulum]. MAR07262, no gene assigned. Closed in the default model.
- dolichyl-phosphate-D-mannose [cytosol] → dolichyl-phosphate-D-mannose [endoplasmic reticulum]. MAR07272, no gene assigned.
- G00006 [cytosol] → G00006 [endoplasmic reticulum]. MAR07273, no gene assigned.
- SAM [cytosol] → SAM [endoplasmic reticulum]. MAR07766, no gene assigned. Closed in the default model.
- SAH [cytosol] → SAH [endoplasmic reticulum]. MAR07768, no gene assigned. Closed in the default model.
- NAD+ [endoplasmic reticulum] → NAD+ [cytosol]. MAR07772, no gene assigned. Closed in the default model.
- NADH [cytosol] → NADH [endoplasmic reticulum]. MAR07776, no gene assigned. Closed in the default model.
- NADP+ [endoplasmic reticulum] → NADP+ [cytosol]. MAR07778, no gene assigned.
- NADPH [cytosol] → NADPH [endoplasmic reticulum]. MAR07780, no gene assigned.
- FADH2 [cytosol] → FADH2 [endoplasmic reticulum]. MAR07789, no gene assigned.
- FAD [endoplasmic reticulum] → FAD [cytosol]. MAR07791, no gene assigned.
- 11-deoxycortisol [cytosol] ⇌ 11-deoxycortisol [endoplasmic reticulum]. MAR07929, no gene assigned.
- 11-deoxycorticosterone [cytosol] → 11-deoxycorticosterone [endoplasmic reticulum]. MAR07933, no gene assigned. Closed in the default model.
- pregnenolone sulfate [cytosol] → pregnenolone sulfate [endoplasmic reticulum]. MAR07947, no gene assigned. Closed in the default model.
- dehydroepiandrosterone [cytosol] → dehydroepiandrosterone [endoplasmic reticulum]. MAR07953, no gene assigned. Closed in the default model.
- testosterone [cytosol] ⇌ testosterone [endoplasmic reticulum]. MAR07956, no gene assigned.
- 6beta-hydroxytestosterone [cytosol] → 6beta-hydroxytestosterone [endoplasmic reticulum]. MAR07960, no gene assigned. Closed in the default model.
- estrone-glucuronide [cytosol] → estrone-glucuronide [endoplasmic reticulum]. MAR07963, no gene assigned. Closed in the default model.
- androsterone-glucuronide [cytosol] ⇌ androsterone-glucuronide [endoplasmic reticulum]. MAR07966, no gene assigned.
- estradiol-17beta [cytosol] ⇌ estradiol-17beta [endoplasmic reticulum]. MAR07969, no gene assigned.
- etiocholan-3alpha-ol-17-one 3-glucuronide [cytosol] ⇌ etiocholan-3alpha-ol-17-one 3-glucuronide [endoplasmic reticulum]. MAR07981, no gene assigned.
- estriol [cytosol] ⇌ estriol [endoplasmic reticulum]. MAR07983, no gene assigned.
- 16-glucuronide-estriol [cytosol] ⇌ 16-glucuronide-estriol [endoplasmic reticulum]. MAR07985, no gene assigned.
- 5-alpha-dihydrotestosterone [cytosol] ⇌ 5-alpha-dihydrotestosterone [endoplasmic reticulum]. MAR07988, no gene assigned.
- 5alpha-dihydrotestosterone-glucuronide [cytosol] ⇌ 5alpha-dihydrotestosterone-glucuronide [endoplasmic reticulum]. MAR07989, no gene assigned.
- N6,N6,N6-trimethyl-L-lysine [endoplasmic reticulum] → N6,N6,N6-trimethyl-L-lysine [cytosol]. MAR08030, no gene assigned.
- N6,N6,N6-trimethyl-L-lysine [cytosol] ⇌ N6,N6,N6-trimethyl-L-lysine [extracellular]. Transport of N6, N6, N6-Trimethyl-L-Lysine, Diffusion, no gene assigned.
- ebastine [cytosol] → ebastine [endoplasmic reticulum]. MAR08058, no gene assigned. Closed in the default model.
- hydroxylated-ebastine [cytosol] → hydroxylated-ebastine [endoplasmic reticulum]. MAR08060, no gene assigned. Closed in the default model.
- sphingosine-1-phosphate [cytosol] → sphingosine-1-phosphate [endoplasmic reticulum]. MAR08234, no gene assigned. Closed in the default model.
- sphingosine [cytosol] → sphingosine [endoplasmic reticulum]. MAR08236, no gene assigned. Closed in the default model.
- sphinganine-1-phosphate [cytosol] → sphinganine-1-phosphate [endoplasmic reticulum]. MAR08239, no gene assigned. Closed in the default model.
- L-gulono-1,4-lactone [cytosol] → L-gulono-1,4-lactone [endoplasmic reticulum]. MAR08347, no gene assigned. Closed in the default model.
- D-glucurono-6,3-lactone [cytosol] → D-glucurono-6,3-lactone [endoplasmic reticulum]. MAR08350, no gene assigned. Closed in the default model.
- L-gulonate [endoplasmic reticulum] → L-gulonate [cytosol]. MAR08351, no gene assigned.
- acetaldehyde [cytosol] ⇌ acetaldehyde [endoplasmic reticulum]. MAR08358, no gene assigned.
- glucosaminyl-acylphosphatidylinositol [cytosol] → glucosaminyl-acylphosphatidylinositol [endoplasmic reticulum]. MAR08382, no gene assigned.
- androsterone [cytosol] ⇌ androsterone [endoplasmic reticulum]. MAR08594, no gene assigned.
- retinoyl-glucuronide [endoplasmic reticulum] → retinoyl-glucuronide [cytosol]. MAR08715, no gene assigned.
- retinoyl-glucuronide [cytosol] → retinoyl-glucuronide [extracellular]. MAR08714, no gene assigned.
- 13-cis-retinoate [cytosol] → 13-cis-retinoate [endoplasmic reticulum]. MAR08716, no gene assigned. Closed in the default model.
- 13-cis-retinoyl-glucuronide [endoplasmic reticulum] → 13-cis-retinoyl-glucuronide [cytosol]. MAR08719, no gene assigned. Closed in the default model.
- 13-cis-retinoyl-glucuronide [cytosol] → 13-cis-retinoyl-glucuronide [extracellular]. MAR08718, no gene assigned.
- testosterone glucuronide [cytosol] ⇌ testosterone glucuronide [endoplasmic reticulum]. MAR08851, no gene assigned.
- thromboxane A2 [cytosol] → thromboxane A2 [endoplasmic reticulum]. MAR08855, no gene assigned. Closed in the default model.
- 4-hydroxy-17beta-estradiol [cytosol] → 4-hydroxy-17beta-estradiol [endoplasmic reticulum]. MAR08906, no gene assigned. Closed in the default model.
- mannose [endoplasmic reticulum] → mannose [cytosol]. MAR08919, no gene assigned.
- 1,2-diacylglycerol-LD-PE pool [endoplasmic reticulum] → 1,2-diacylglycerol-LD-PE pool [cytosol]. MAR09625, no gene assigned.
- sulfate [endoplasmic reticulum] → sulfate [cytosol]. MAR09626, no gene assigned. Closed in the default model.
- LacCer pool [endoplasmic reticulum] ⇌ LacCer pool [cytosol]. MAR09627, no gene assigned.
- LacCer pool [cytosol] ⇌ LacCer pool [extracellular]. MAR09640, no gene assigned.
- LacCer pool [cytosol] ⇌ LacCer pool [lysosome]. MAR08202, no gene assigned.
- LacCer pool [cytosol] → LacCer pool [Golgi apparatus]. MAR08145, no gene assigned. Closed in the default model.
- GSSG [endoplasmic reticulum] ⇌ GSSG [cytosol]. MAR09628, no gene assigned.
- ATP [cytosol] + GSSG [cytosol] + H2O [cytosol] → ADP [cytosol] + GSSG [extracellular] + H+ [cytosol] + Pi [cytosol]. Oxidized Glutathione Irreversible Active Transport (Rbc), no gene assigned. PMID 21749716. Closed in the default model.
- gpi_sig [endoplasmic reticulum] ⇌ gpi_sig [cytosol]. MAR09629, no gene assigned.
- gpi_sig [cytosol] ⇌ gpi_sig [extracellular]. MAR09635, no gene assigned.
- m3gacpail_prot heparan sulfate [endoplasmic reticulum] → m3gacpail_prot heparan sulfate [cytosol]. MAR09630, no gene assigned. Closed in the default model.
- m3gacpail_prot heparan sulfate [cytosol] → m3gacpail_prot heparan sulfate [extracellular]. MAR09658, no gene assigned. Closed in the default model.
- mem2emgacpail_prot heparan sulfate [endoplasmic reticulum] → mem2emgacpail_prot heparan sulfate [cytosol]. MAR09631, no gene assigned. Closed in the default model.
- mem2emgacpail_prot heparan sulfate [cytosol] → mem2emgacpail_prot heparan sulfate [extracellular]. MAR09663, no gene assigned. Closed in the default model.
- dem2emgacpail_prot heparan sulfate [endoplasmic reticulum] ⇌ dem2emgacpail_prot heparan sulfate [cytosol]. MAR09632, no gene assigned.
- dem2emgacpail_prot heparan sulfate [cytosol] ⇌ dem2emgacpail_prot heparan sulfate [extracellular]. MAR09654, no gene assigned.
- dgpi_prot heparan sulfate [endoplasmic reticulum] ⇌ dgpi_prot heparan sulfate [cytosol]. MAR09633, no gene assigned.
- dgpi_prot heparan sulfate [cytosol] ⇌ dgpi_prot heparan sulfate [extracellular]. MAR09653, no gene assigned.
- ethanolamine-phosphate [endoplasmic reticulum] → ethanolamine-phosphate [cytosol]. MAR09634, no gene assigned. Closed in the default model.
- ethanolamine-phosphate [extracellular] ⇌ ethanolamine-phosphate [cytosol]. Transport of Ethanolamine Phosphate, no gene assigned.
- deoxycholoyl-CoA [endoplasmic reticulum] → deoxycholoyl-CoA [cytosol]. MAR09716, no gene assigned. Closed in the default model.
- phosphatidate-LD-PC pool [endoplasmic reticulum] → phosphatidate-LD-PC pool [cytosol]. MAR09724, no gene assigned. Closed in the default model.
- glycophosphatidylinositol-(GPI)-anchored-protein-precursor [endoplasmic reticulum] ⇌ glycophosphatidylinositol-(GPI)-anchored-protein-precursor [cytosol]. MAR09732, no gene assigned.
- glycophosphatidylinositol-(GPI)-anchored-protein-precursor [cytosol] ⇌ glycophosphatidylinositol-(GPI)-anchored-protein-precursor [extracellular]. MAR09731, no gene assigned.
- 10-formyl-THF [cytosol] ⇌ 10-formyl-THF [mitochondria]. 10-Formyltetrahydrofolate Mitochondrial Transport via Diffusion, no gene assigned. PMID 11375437.
- 5-hydroxy-L-tryptophan [cytosol] + ATP [cytosol] + H2O [cytosol] → 5-hydroxy-L-tryptophan [extracellular] + ADP [cytosol] + H+ [cytosol] + Pi [cytosol]. 5-Hydroxy-L-Tryptophan Secretion via Secretory Vesicle (ATP Driven) (EC 1.13.11.52), encoded by SLC18A1 or SLC18A2. PMID 12827358, 15383652. Closed in the default model.
- provitamin D3 [endoplasmic reticulum] ⇌ provitamin D3 [cytosol]. Cholesterol Precursor Intracellular Transport, no gene assigned.
- ATP [cytosol] + H2O [cytosol] + provitamin D3 [cytosol] → ADP [cytosol] + H+ [cytosol] + Pi [cytosol] + provitamin D3 [extracellular]. Transport of Cholesta-5, 7-Dien-3Beta-Ol, Active Transport (EC 3.1.1.4), no gene assigned. Closed in the default model.
- provitamin D3 [cytosol] ⇌ provitamin D3 [extracellular]. Transport of Cholesta-5, 7-Dien-3Beta-Ol, Diffusion (EC 3.1.1.4), no gene assigned.
- acetyl-CoA [cytosol] → acetyl-CoA [endoplasmic reticulum]. Acetyl Coenzyme A Transport, encoded by SLC33A1. Closed in the default model.
- (7Z,10Z,13Z,16Z)-docosatetraenoyl-CoA [cytosol] → (7Z,10Z,13Z,16Z)-docosatetraenoyl-CoA [peroxisome]. Fatty Acid Intracellular Transport, no gene assigned. Closed in the default model.
- adrenaline [cytosol] + ATP [cytosol] + H2O [cytosol] → ADP [cytosol] + adrenaline [extracellular] + H+ [cytosol] + Pi [cytosol]. Adrenaline Secretion via Secretory Vesicle (ATP Driven), encoded by SLC18A1 or SLC18A2. PMID 12827358, 15383652. Closed in the default model.
- ATP [cytosol] + H2O [cytosol] → ADP [cytosol] + H+ [lysosome] + Pi [cytosol]. V-Type ATPase, H+ Transporting, Lysosomal (EC 3.6.3.14), encoded by ((ATP6V0A4 and ATP6V0E1 and ATP6V0B and ATP6V0D2 and ATP6V0C) or (ATP6V0E1 and ATP6V0B and ATP6V0D2 and ATP6V0A2 and ATP6V0C) or (ATP6V0A4 and ATP6V0E1 and ATP6V0B and ATP6V0D1 and ATP6V0C) or (ATP6V0A1 and ATP6V0E1 and ATP6V0B and ATP6V0D2 and ATP6V0C) or (ATP6V0A1 and ATP6V0E1 and ATP6V0B and ATP6V0D1 and ATP6V0C) or (TCIRG1 and ATP6V0E1 and ATP6V0B and ATP6V0D1 and ATP6V0C) or (ATP6V0E1 and ATP6V0B and ATP6V0D1 and ATP6V0A2 and ATP6V0C) or (TCIRG1 and ATP6V0E1 and ATP6V0B and ATP6V0D2 and ATP6V0C)) and ((ATP6V1H and ATP6V1D and ATP6V1A and ATP6V1F and ATP6V1G1 and ATP6V1B2 and ATP6V1C1 and ATP6V1E2) or (ATP6V1H and ATP6V1D and ATP6V1A and ATP6V1B1 and ATP6V1F and ATP6V1G1 and ATP6V1C1 and ATP6V1E2) or (ATP6V1H and ATP6V1D and ATP6V1A and ATP6V1F and ATP6V1G1 and ATP6V1C2 and ATP6V1B2 and ATP6V1E2) or (ATP6V1H and ATP6V1D and ATP6V1A and ATP6V1F and ATP6V1E1 and ATP6V1G1 and ATP6V1B2 and ATP6V1C1) or (ATP6V1H and ATP6V1D and ATP6V1A and ATP6V1B1 and ATP6V1F and ATP6V1E1 and ATP6V1G1 and ATP6V1C1) or (ATP6V1H and ATP6V1D and ATP6V1A and ATP6V1F and ATP6V1B2 and ATP6V1C1 and ATP6V1G2 and ATP6V1E2) or (ATP6V1H and ATP6V1D and ATP6V1A and ATP6V1F and ATP6V1C2 and ATP6V1B2 and ATP6V1G2 and ATP6V1E2) or (ATP6V1H and ATP6V1D and ATP6V1A and ATP6V1F and ATP6V1E1 and ATP6V1B2 and ATP6V1C1 and ATP6V1G2) or (ATP6V1H and ATP6V1D and ATP6V1A and ATP6V1B1 and ATP6V1F and ATP6V1E1 and ATP6V1G3 and ATP6V1C1) or (ATP6V1H and ATP6V1D and ATP6V1A and ATP6V1F and ATP6V1C2 and ATP6V1B2 and ATP6V1G3 and ATP6V1E2) or (ATP6V1H and ATP6V1D and ATP6V1A and ATP6V1B1 and ATP6V1F and ATP6V1E1 and ATP6V1C2 and ATP6V1G2) or (ATP6V1H and ATP6V1D and ATP6V1A and ATP6V1B1 and ATP6V1F and ATP6V1C2 and ATP6V1G2 and ATP6V1E2) or (ATP6V1H and ATP6V1D and ATP6V1A and ATP6V1B1 and ATP6V1F and ATP6V1E1 and ATP6V1C1 and ATP6V1G2) or (ATP6V1H and ATP6V1D and ATP6V1A and ATP6V1F and ATP6V1B2 and ATP6V1G3 and ATP6V1C1 and ATP6V1E2) or (ATP6V1H and ATP6V1D and ATP6V1A and ATP6V1F and ATP6V1E1 and ATP6V1B2 and ATP6V1G3 and ATP6V1C1) or (ATP6V1H and ATP6V1D and ATP6V1A and ATP6V1B1 and ATP6V1F and ATP6V1C1 and ATP6V1G2 and ATP6V1E2) or (ATP6V1H and ATP6V1D and ATP6V1A and ATP6V1B1 and ATP6V1F and ATP6V1G3 and ATP6V1C1 and ATP6V1E2) or (ATP6V1H and ATP6V1D and ATP6V1A and ATP6V1F and ATP6V1E1 and ATP6V1C2 and ATP6V1B2 and ATP6V1G3) or (ATP6V1H and ATP6V1D and ATP6V1A and ATP6V1F and ATP6V1E1 and ATP6V1C2 and ATP6V1B2 and ATP6V1G2) or (ATP6V1H and ATP6V1D and ATP6V1A and ATP6V1B1 and ATP6V1F and ATP6V1E1 and ATP6V1C2 and ATP6V1G3) or (ATP6V1H and ATP6V1D and ATP6V1A and ATP6V1B1 and ATP6V1F and ATP6V1C2 and ATP6V1G3 and ATP6V1E2) or (ATP6V1H and ATP6V1D and ATP6V1A and ATP6V1B1 and ATP6V1F and ATP6V1G1 and ATP6V1C2 and ATP6V1E2) or (ATP6V1H and ATP6V1D and ATP6V1A and ATP6V1B1 and ATP6V1F and ATP6V1E1 and ATP6V1G1 and ATP6V1C2) or (ATP6V1H and ATP6V1D and ATP6V1A and ATP6V1F and ATP6V1E1 and ATP6V1G1 and ATP6V1C2 and ATP6V1B2)). PMID 10224039, 12628346.
- benzoate [extracellular] ⇌ benzoate [cytosol]. Benzoate Transport (Diffusion) (EC 3.5.1.6), no gene assigned.
- benzoate [cytosol] ⇌ benzoate [endoplasmic reticulum]. Benzene Transporter, Endoplasmic Reticulum, no gene assigned.
- benzoate [cytosol] ⇌ benzoate [mitochondria]. Intracellular Transport of Benzoate, no gene assigned.
- CDP-diacylglycerol-LD-PI pool [cytosol] → CDP-diacylglycerol-LD-PI pool [mitochondria]. Intracellular Transport (EC 1.1.1.197), no gene assigned. Closed in the default model.
- (7Z,10Z,13Z,16Z,19Z)-docosapentaenoyl-CoA [cytosol] → (7Z,10Z,13Z,16Z,19Z)-docosapentaenoyl-CoA [peroxisome]. Fatty Acid Intracellular Transport, no gene assigned. Closed in the default model.
- ceramide-1P pool [cytosol] → ceramide-1P pool [extracellular]. Crmp Hs Transport (EC 2.7.7.15), no gene assigned. PMID 15585321. Closed in the default model.
- 4,8-dimethylnonanoylcarnitine [peroxisome] → 4,8-dimethylnonanoylcarnitine [mitochondria]. Carnitine Transport Peroxisome to Mitochondria, no gene assigned. PMID 12814641, 15464416. Closed in the default model.
- glycochenodeoxycholate [peroxisome] ⇌ glycochenodeoxycholate [cytosol]. Bile Acid Intracellular Transport (EC 1.14.19.1), no gene assigned.
- glycochenodeoxycholate [cytosol] + lepidimoide [cytosol] → glycochenodeoxycholate [extracellular] + lepidimoide [extracellular]. MAR01859, no gene assigned. Closed in the default model.
- glycochenodeoxycholate [extracellular] ⇌ glycochenodeoxycholate [cytosol]. Bile Acid Intracellular Transport (EC 1.14.19.1), no gene assigned.
- dihydrofolate [cytosol] → dihydrofolate [mitochondria]. Dihydrofolate Reversible Mitochondrial Transport (EC 2.8.2.2), no gene assigned. PMID 11375437. Closed in the default model.
- farnesyl-PP [peroxisome] → farnesyl-PP [cytosol]. Lipid, Flip-Flop Intracellular Transport (EC 6.3.2.17), no gene assigned. PMID 12840657. Closed in the default model.
- farnesyl-PP [cytosol] ⇌ farnesyl-PP [endoplasmic reticulum]. Transport of Farnesyl Diphosphate into the Endoplasmic Reticulum, no gene assigned.
- farnesyl-PP [peroxisome] → farnesyl-PP [endoplasmic reticulum]. Lipid, Flip-Flop Intracellular Transport (EC 6.3.2.17), no gene assigned. PMID 12121718, 12840657, 14713247. Closed in the default model.
- Ley Glycolipid [extracellular] → Ley Glycolipid [cytosol]. Blood Group Intracellular Transport, no gene assigned. Closed in the default model.
- Ley Glycolipid [Golgi apparatus] → Ley Glycolipid [cytosol]. Blood Group Intracellular Transport, no gene assigned. Closed in the default model.
- Leb Glycolipid [extracellular] → Leb Glycolipid [cytosol]. Blood Group Intracellular Transport, no gene assigned. Closed in the default model.
- Leb Glycolipid [Golgi apparatus] → Leb Glycolipid [cytosol]. Blood Group Intracellular Transport (EC 3.2.1.51), no gene assigned. Closed in the default model.
- Galactosyl Glucosyl Ceramide [cytosol] ⇌ Galactosyl Glucosyl Ceramide [Golgi apparatus]. Transport of Galactosyl Glucosyl Ceramide (EC 3.2.1.23), no gene assigned.
- Galactosyl Glucosyl Ceramide [cytosol] ⇌ Galactosyl Glucosyl Ceramide [lysosome]. Transport of Galactosyl Glucosyl Ceramide (EC 3.2.1.23), no gene assigned.
- glycocholate [peroxisome] ⇌ glycocholate [cytosol]. Bile Acid Intracellular Transport, no gene assigned.
- glycocholate [cytosol] + lepidimoide [cytosol] → glycocholate [extracellular] + lepidimoide [extracellular]. MAR01852, encoded by SLC10A1. PMID 15975683. Closed in the default model.
- glycocholate [extracellular] + HCO3- [cytosol] → glycocholate [cytosol] + HCO3- [extracellular]. MAR08879, encoded by SLCO1A2 or SLCO1B3 or SLCO1B1. Closed in the default model.
- glycocholate [extracellular] → glycocholate [cytosol]. Bile Acid Intracellular Transport (EC 2.4.1.88), no gene assigned. Closed in the default model.
- GDP [cytosol] → GDP [Golgi apparatus]. Transport of Guanosine-5'-Diphosphate (EC 2.1.2.10), no gene assigned. Closed in the default model.
- (S)-Glycerate [cytosol] → (S)-Glycerate [extracellular]. Secretion of L-Glycerate (EC 1.2.3.5), no gene assigned. PMID 9604805.
- (2E)-hexadecenoyl-CoA [cytosol] → (2E)-hexadecenoyl-CoA [peroxisome]. Transport of Trans-Hexadec-2-Enoyl Coenzyme A, no gene assigned. Closed in the default model.
- ATP [cytosol] + H2O [cytosol] + K+ [extracellular] → ADP [cytosol] + H+ [extracellular] + K+ [cytosol] + Pi [cytosol]. H+/K+ Gastric/Non-Gastric P-ATPase And ABC ATPase (EC 3.6.3.10), encoded by ATP4A and ATP4B. PMID 2160952, 7900835. Closed in the default model.
- HMG-CoA [cytosol] ⇌ HMG-CoA [peroxisome]. Hydroxymethylglutaryl Coenzyme A Reversible Peroxisomal Transport, no gene assigned. PMID 14713247.
- H+ [cytosol] ⇌ H+ [endoplasmic reticulum]. H Transporter, Endoplasmic Reticulum, no gene assigned.
- H+ [cytosol] ⇌ H+ [peroxisome]. H Transporter, Peroxisome, no gene assigned.
- lactose [Golgi apparatus] → lactose [extracellular]. Lactose Transport from Golgi to Extracellular (Via Vesicle) (EC 1.14.13.9), no gene assigned. Closed in the default model.
- ATP [cytosol] + H2O [cytosol] + lipoic acid [extracellular] + Na+ [extracellular] → ADP [cytosol] + H+ [cytosol] + lipoic acid [cytosol] + Na+ [cytosol] + Pi [cytosol]. Transport of Lipoate  via Sodium Symport, encoded by SLC5A6. PMID 10329687, 10334869, 12646417, 15561972, 9516450. Closed in the default model.